One subsystem of Bifidobacterium_bifidum (ChildrenGutMicrobialGEMs), a genome-scale metabolic model of Bifidobacterium bifidum: 12 reactions.

1. CoA:apo-[acyl-carrier-protein] pantetheinephosphotransferase, EC 2.7.8.-
   CoA + apo-ACP <-> ACP + Adenosine 3-5-bisphosphate  (cyrosol)

2. 2,3-Dihydroxy-3-methylbutanoate:NADP+ oxidoreductase (isomerizing), EC 1.1.1.86
   H+ + NADPH + ALCTT <-> NADP + 2,3-Dihydroxy-isovalerate  (cyrosol)

3. 2,3-Dihydroxy-3-methylbutanoate hydro-lyase, EC 4.2.1.9
   2,3-Dihydroxy-isovalerate -> H2O + 3-Methyl-2-oxobutanoate  (cyrosol)

4. 5,10-Methylenetetrahydrofolate:3-methyl-2-oxobutanoate, EC 2.1.2.11
   H2O + 3-Methyl-2-oxobutanoate + 5-10-Methylenetetrahydrofolate -> Tetrahydrofolate + 2-Dehydropantoate  (cyrosol)
   Genes: unknown gene

5. Pantoate NADP 2 oxidoreductase, EC 1.1.1.169
   NADP + Pantoate <-> H+ + NADPH + 2-Dehydropantoate  (cyrosol)

6. Pantothenate amidohydrolase, EC 3.5.1.22
   Pantoate + beta-Alanine -> H2O + PAN  (cyrosol)
   Genes: unknown gene

7. ATP:pantothenate 4'-phosphotransferase, EC 2.7.1.33
   ATP + PAN <-> ADP + 4-phosphopantothenate  (cyrosol)

8. 4 Phosphopantothenate L cysteine ligase, EC 6.3.2.5
   ATP + L-Cysteine + 4-phosphopantothenate -> PPi + AMP + (R)-4'-Phosphopantothenoyl-L-cysteine  (cyrosol)
   Genes: unknown gene

9. N-[(R)-4'-Phosphopantothenoyl]-L-cysteine carboxy-lyase, EC 4.1.1.36
   H+ + (R)-4'-Phosphopantothenoyl-L-cysteine -> CO2 + Phosphopantetheine  (cyrosol)
   Genes: unknown gene

10. ATP:pantetheine-4'-phosphate adenylyltransferase, EC 2.7.7.3
   ATP + Phosphopantetheine <-> PPi + Dephospho-CoA  (cyrosol)

11. ATP:dephospho-CoA 3'-phosphotransferase, EC 2.7.1.24
   ATP + Dephospho-CoA -> ADP + CoA  (cyrosol)

12. [Acyl-carrier-protein] 4'-pantetheine-phosphohydrolase, EC 3.1.4.14
   apo-ACP + Phosphopantetheine -> H2O + ACP  (cyrosol)
   Genes: unknown gene

Subsystem: Pantothenate and CoA biosynthesis